One subsystem of AGORA2 Staphylococcus aureus subsp aureus CIG1500, a genome-scale metabolic model of Staphylococcus aureus subsp aureus CIG1500, version 2.01: 3 reactions and 1 gene.

reaction | equation | compartment | EC | gene rule | PMID
salicylate,NADH:oxygen oxidoreductase | 4-Hydroxymethylsalicylate + 2 proton + Nicotinamide adenine dinucleotide - reduced + O2 => 4-Hydroxymethylcatechol + Carbon dioxide + Water + Nicotinamide adenine dinucleotide | cytosol | 1.14.13.1 | DH58_RS05460 | -
salicylate,NADH:oxygen oxidoreductase | 2 proton + m-Cresotic acid + Nicotinamide adenine dinucleotide - reduced + O2 => 4-Methylcatechol + Carbon dioxide + Water + Nicotinamide adenine dinucleotide | cytosol | 1.14.13.1 | DH58_RS05460 | -
salicylate,NADH:oxygen oxidoreductase | 3-Methylsalicylate + 2 proton + Nicotinamide adenine dinucleotide - reduced + O2 => 3-Methylcatechol + Carbon dioxide + Water + Nicotinamide adenine dinucleotide | cytosol | 1.14.13.1 | DH58_RS05460 | -

Subsystem: Naphthalene degradation